Drug metabolism in Enterococcus faecium C68
Subsystem of AGORA2 Enterococcus faecium C68, a genome-scale metabolic model of Enterococcus faecium C68, version 2.01. It holds 4 reactions and 2 genes.

1. Chloramphenicol Microbiota nitroreduction (CAP_NR)
   Chloramphenicol + H+ + NADPH ⇌ H2O + NADP+ + Nitrosochloramphenicol  (cytosol)
   Genes: 565664.3.1239.peg

2. Clonazepam Microbiota nitroreduction (CZP_NR)
   Clonazepam + 3 H+ + 3 NADPH ⇌ 7-Aminoclonazepam + 2 H2O + 3 NADP+  (cytosol)
   Genes: 565664.3.1239.peg

3. Cytidine Deaminase (Gemcitabine) (DFDCYTDD)
   Gemcitabine + H2O + H+ → 2,2-Difluorodeoxyuridine + Ammonium  (cytosol)
   Genes: 565664.3.81.peg

4. Nitrazepam Microbiota nitroreduction (NZP_NR)
   3 H+ + 3 NADPH + Nitrazepam, Benzalin, Neozepam ⇌ 7-Amino Nitrozepam + 2 H2O + 3 NADP+  (cytosol)
   Genes: 565664.3.1239.peg

Genes: 565664.3.1239.peg, 565664.3.81.peg